AGORA2 Streptococcus mutans NLML8: Miscellaneous
Organism: Streptococcus mutans NLML8
6 reactions and 10 genes.

reaction | equation | compartment | EC | gene rule | PMID
D-Glyceraldehyde 3-phosphate phosphatase | L-arginine + Glyceraldehyde 3-phosphate <=> H+ + L-N2-(2-Carboxyethyl)arginine + phosphate | cytosol | - | murA [WP_002262937.1] or SMU88_RS06185 or WP_002300529.1 or SMU88_RS05970 | -
Carboxylic Acid Dissociation | CO2 + H2O <=> H+ + Bicarbonate | cytosol | 4.2.1.1 | WP_002301002.1 or SMU88_RS04010 or WP_002266629.1 or SMU88_RS02235 | -
alcohol:NAD+ oxidoreductase | 2-Hydroxymethylnaphthalene + NAD+ <=> 2-Naphthaldehyde + H+ + NADH | cytosol | - | SMU88_RS00740 or SMU88_RS01670 | -
alcohol:NAD+ oxidoreductase | 1-Hydroxymethylnaphthalene + NAD+ <=> 1-Naphthaldehyde + H+ + NADH | cytosol | - | SMU88_RS00740 or SMU88_RS01670 | -
primary_alcohol:NAD+ oxidoreductase | Primary alcohol + NAD+ <=> Aldehyde + H+ + NADH | cytosol | - | SMU88_RS01670 or SMU88_RS00740 | -
Secondary_alcohol:NAD+ oxidoreductase | Secondary alcohol + NAD+ <=> H+ + Ketone + NADH | cytosol | - | SMU88_RS00740 or SMU88_RS01670 | -